filtered-Reactions.tbl (DriesClose/Validation-PaRMMoSaHN): fluoroacetate and fluorothreonine biosynthesis
Organism: an organism or community that the file does not name
11 reactions and 2 genes.

1. Adenosine:phosphate alpha-D-ribosyltransferase (rxn01138_c0), EC 2.4.2.1
   Phosphate + Adenosine <-> Ribose 1-phosphate + Adenine  (cytosol)
   Genes: BPNJPA_00385

2. Deoxyadenosine:orthophosphate ribosyltransferase (rxn01859_c0), EC 2.4.2.1
   Phosphate + Deoxyadenosine <-> Adenine + deoxyribose-1-phosphate  (cytosol)
   Genes: BPNJPA_00385

3. Deoxyguanosine:orthophosphate ribosyltransferase (rxn01446_c0), EC 2.4.2.2, 2.4.2.4
   Phosphate + Deoxyguanosine <-> Guanine + deoxyribose-1-phosphate  (cytosol)
   Genes: BPNJPA_00385 or BPNJPA_00405

4. guanosine:phosphate alpha-D-ribosyltransferase (rxn01548_c0), EC 2.4.2.1
   Phosphate + Guanosine <-> Ribose 1-phosphate + Guanine  (cytosol)
   Genes: BPNJPA_00385

5. inosine:phosphate alpha-D-ribosyltransferase (rxn01358_c0), EC 2.4.2.1
   Phosphate + Inosine <-> Ribose 1-phosphate + HYXN  (cytosol)
   Genes: BPNJPA_00385

6. Deoxyinosine:orthophosphate ribosyltransferase (rxn01985_c0), EC 2.4.2.2, 2.4.2.4
   Phosphate + Deoxyinosine <-> HYXN + deoxyribose-1-phosphate  (cytosol)
   Genes: BPNJPA_00385 or BPNJPA_00405

7. deoxyuridine:orthophosphate 2-deoxy-D-ribosyltransferase (rxn01799_c0), EC 2.4.2.2, 2.4.2.4
   Phosphate + Deoxyuridine <-> Uracil + deoxyribose-1-phosphate  (cytosol)
   Genes: BPNJPA_00385 or BPNJPA_00405

8. purine-nucleoside:phosphate ribosyltransferase (rxn01684_c0), EC 2.4.2.1
   Phosphate + Nebularine <-> Ribose 1-phosphate + Purine  (cytosol)
   Genes: BPNJPA_00385

9. N-Ribosylnicotinamide:orthophosphate ribosyltransferase (rxn01646_c0), EC 2.4.2.1
   Phosphate + N-Ribosylnicotinamide -> H+ + Ribose 1-phosphate + Nicotinamide  (cytosol)
   Genes: BPNJPA_00385

10. Nicotinate D-ribonucleoside:orthophosphate ribosyltransferase (rxn01647_c0), EC 2.4.2.1
   Phosphate + Nicotinate D-ribonucleoside -> H+ + Ribose 1-phosphate + Niacin  (cytosol)
   Genes: BPNJPA_00385

11. Xanthosine:orthophosphate ribosyltransferase (rxn01649_c0), EC 2.4.2.1
   Phosphate + Xanthosine -> Ribose 1-phosphate + XAN  (cytosol)
   Genes: BPNJPA_00385

Genes: BPNJPA_00385, BPNJPA_00405